One subsystem of 1262876.0 (lanl/friendlyNets), a genome-scale metabolic model of Eggerthella sp. CAG:298: 7 reactions and 6 genes.
The model file names no subsystems; reactions are grouped by the subsystem or pathway that their identifiers have in BiGG, VMH, KEGG or MetaCyc, so a group may be only a fragment of its pathway.

1. ATP phosphohydrolase (molybdate-importing), EC 3.6.3.29, 3.A.1.8.-
   Molybdate [extracellular space] + H2O [cytosol] + ATP [cytosol] -> Molybdate [cytosol] + ADP [cytosol] + Phosphate [cytosol] + H+ [cytosol]
   Genes: CDD57668.1

2. adenylyl-molybdopterin:molybdate molybdate transferase (AMP-forming), EC 2.10.1.1
   5'-O-{[({[(5aR,8R,9aR)-2-amino-4-oxo-6-sulfanyl-7-sulfido-3,5,5a,8,9a,10-hexahydro-4H-pyrano[3,2-g]pteridin-8-yl]methoxy}phosphinato)oxy]phosphinato}adenosine + H+ + Molybdate -> Mo-molybdopterin + H2O + AMP  (cytosol)
   Genes: CDD57684.1

3. rxn45425_c0, EC 4.1.99.22
   A(H2) + S-Adenosyl-L-methionine + GTP <-> 5'-Deoxyadenosine + an oxidized electron carrier + (8S)-3',8-cyclo-7,8-dihydroguanosine 5'-triphosphate + L-Methionine + H+  (cytosol)
   Genes: CDD57675.1

4. rxn45996_c0, EC 4.6.1.17
   H2O + (8S)-3',8-cyclo-7,8-dihydroguanosine 5'-triphosphate <-> PPi + 8-amino-2,12,12-trihydroxy-4,4a,5a,6,9,10,11,11a,12,12a-decahydro-[1,3,2]dioxaphosphinino[4',5':5,6]pyrano[3,2-g]pteridine 2-oxide  (cytosol)
   Genes: CDD57677.1

5. rxn41896_c0, EC 2.8.1.12
   8-amino-2,12,12-trihydroxy-4,4a,5a,6,9,10,11,11a,12,12a-decahydro-[1,3,2]dioxaphosphinino[4',5':5,6]pyrano[3,2-g]pteridine 2-oxide + 2 Thiocarboxylated-MPT-synthases + H2O <-> Molybdopterin + 2 C-terminal Gly-Gly residue + 4 H+  (cytosol)
   Genes: CDD57643.1

6. thiocarboxylated molybdopterin synthase:cyclic pyranopterin monophosphate sulfurtransferase, EC 2.8.1.12
   2 MPT-Synthases + Molybdopterin -> H2O + 8-amino-2,12,12-trihydroxy-4,4a,5a,6,9,10,11,11a,12,12a-decahydro-[1,3,2]dioxaphosphinino[4',5':5,6]pyrano[3,2-g]pteridine 2-oxide + 2 Thiocarboxylated-MPT-synthases  (cytosol)
   Genes: CDD57643.1

7. ATP:molybdopterin adenylyltransferase, EC 2.7.7.75
   ATP + Molybdopterin <-> PPi + 5'-O-{[({[(5aR,8R,9aR)-2-amino-4-oxo-6-sulfanyl-7-sulfido-3,5,5a,8,9a,10-hexahydro-4H-pyrano[3,2-g]pteridin-8-yl]methoxy}phosphinato)oxy]phosphinato}adenosine  (cytosol)
   Genes: CDD57683.1

Genes: CDD57668.1, CDD57643.1, CDD57675.1, CDD57677.1, CDD57684.1, CDD57683.1

Subsystem: molybdenum cofactor biosynthesis